One subsystem of L_lactis_3A (DriesClose/Validation-PaRMMoSaHN), a genome-scale metabolic model of an organism or community that the file does not name: 6 reactions and 2 genes.

1. 3alpha-Hydroxy-5beta-cholanate:NAD+ oxidoreductase, EC 1.1.1.52
   NAD + Lithocholate ⇌ H+ + NADH + 3-Oxo-5beta-cholanate  (cytosol)
   Genes: EABAIN_05235

2. 3,7,12-trioxo-5beta-cholanate dehydrogenase, EC 1.1.1.52
   NAD + Cholate ⇌ H+ + NADH + (5beta,7alpha,12alpha)-7,12-dihydroxy-3-oxocholan-24-oate  (cytosol)
   Genes: EABAIN_05235

3. rxn43871_c0, EC 1.3.1.114
   H+ + NADH + 12-alpha-hydroxy-3 oxochol-4-enoate → NAD + (5beta,12alpha)-12-hydroxy-3-oxocholan-24-oate  (cytosol)
   Genes: EABAIN_01490

4. 3alpha-hydroxycholanate dehydrogenase (NAD+) utilizing DCA
   NAD + Deoxycholate ⇌ H+ + NADH + (5beta,12alpha)-12-hydroxy-3-oxocholan-24-oate  (cytosol)
   Genes: EABAIN_05235

5. 3-alpha hydroxysteroid dehydrogenase, NAD+ dependent, EC 1.1.1.52
   NAD [cytosol] + Cholate [extracellular space] ⇌ H+ [cytosol] + NADH [cytosol] + (5beta,7alpha,12alpha)-7,12-dihydroxy-3-oxocholan-24-oate [extracellular space]
   Genes: EABAIN_05235

6. 3-dehydro-bile acid Δ4,6-reductase, EC 1.3.1.114
   H+ + NADH + 3-oxochol-4-en-24-oate-c0 → NAD + 3-Oxo-5beta-cholanate  (cytosol)
   Genes: EABAIN_01490

Subsystem: bile acid 7beta-dehydroxylation